Thiamine metabolism in an organism or community that the file does not name
Subsystem of SRR9220513.asm1 (Gibbons-Lab/2021_microbiome_course_data), a genome-scale metabolic model of an organism or community that the file does not name. It holds 3 reactions and 2 genes.
The model file names no subsystems; reactions are grouped by the subsystem or pathway that their identifiers have in BiGG, VMH, KEGG or MetaCyc, so a group may be only a fragment of its pathway.

1. Thiamin phosphatase, EC 3.1.3.2
   H2O + Thiamin monophosphate -> Phosphate + Thiamin  (cytosol)
   Genes: k141_171_47
   MetaNetX MNXR138861

2. Thiamine diphosphokinase, EC 2.7.6.2
   ATP + Thiamin -> AMP + H+ + Thiamine diphosphate  (cytosol)
   Genes: k141_52_39
   MetaNetX MNXR138867

3. Thiaminase, EC 3.5.99.2
   H2O + Thiamin -> 4-Amino-5-hydroxymethyl-2-methylpyrimidine + 4-Methyl-5-(2-hydroxyethyl)-thiazole + H+  (cytosol)
   MetaNetX MNXR138876

Genes: k141_171_47, k141_52_39